Anaeromyxobacter dehalogenans 2CP-C (ModelSEED/ProjectNotebooks): Propanoate metabolism
Organism: Anaeromyxobacter dehalogenans
6 reactions and 7 genes.
The model file names no subsystems; reactions are grouped by the subsystem or pathway that their identifiers have in BiGG, VMH, KEGG or MetaCyc, so a group may be only a fragment of its pathway.

- Propinol adenylate + PPi => ATP + Propionate + H+ in the cytosol. Propanoate:CoA ligase (AMP-forming) (EC 6.2.1.1, 6.2.1.17), encoded by peg_3385 or peg_2039 or peg_2611.
- ATP + Propionate + H+ <=> Propionyl phosphate + ADP in the cytosol. ATP:acetate phosphotransferase (EC 2.7.2.1, 2.7.2.15), encoded by peg_3896 or peg_2889.
- Propionyl-CoA + Phosphate + H+ <=> Propionyl phosphate + CoA in the cytosol. acetyl-CoA:phosphate acetyltransferase (EC 2.3.1.-, 2.3.1.222, 2.3.1.8), encoded by peg_2888.
- ATP + Propionate + CoA <=> Propionyl-CoA + Phosphate + ADP in the cytosol. Propanoate:CoA ligase (ADP-forming) (EC 6.2.1.13), encoded by peg_3385 or peg_2039 or peg_2611.
- Glycerone-phosphate => Phosphate + 2-Oxopropanal + H+ in the cytosol. Glycerone-phosphate phospho-lyase (EC 4.2.3.3), encoded by peg_1236.
- Propinol adenylate + CoA => Propionyl-CoA + AMP in the cytosol. Propinol adenylate:CoA ligase (AMP-forming) (EC 6.2.1.1, 6.2.1.17), encoded by peg_3385 or peg_2039 or peg_2611.

Genes: peg_3385, peg_2039, peg_2611, peg_3896, peg_2889, peg_1236, peg_2888